One subsystem of phaeogem Ectocarpus sp2 MALE, a genome-scale metabolic model of Ectocarpus: 4 reactions and 4 genes.

- vitamin K 2,3-epoxide + a protein with reduced L-cysteine residues → phylloquinone + H2O + a protein with a disulfide bond in the cytosol. 2-Methyl-3-phytyl-1,4-naphthoquinone:oxidized-dithiothreitol, encoded by Ecto_sp2_M_contig318_8480_1.
- NAD(P)H + phylloquinone + H+ → NAD(P)+ + phylloquinol in the cytosol. RXN-19671, encoded by (Ecto_sp2_M_contig8855_15837_1) or (Ecto_sp2_M_contig3748_9481_1).
- CO2 + a [protein]-α-L-glutamate + phylloquinol + dioxygen → a [protein] 4-carboxy-L-glutamate + vitamin K 2,3-epoxide + H+ + H2O in the cytosol. gamma-glutamyl carboxylase, encoded by Ecto_sp2_M_contig8270_15260_1.
- phylloquinone + a protein with reduced L-cysteine residues → phylloquinol + a protein with a disulfide bond in the cytosol. RXN-19672, encoded by Ecto_sp2_M_contig318_8480_1.

Genes: Ecto_sp2_M_contig318_8480_1, Ecto_sp2_M_contig8270_15260_1, Ecto_sp2_M_contig8855_15837_1, Ecto_sp2_M_contig3748_9481_1

Subsystem: vitamin K-epoxide cycle